One subsystem of Model Exported from COBRA Toolbox (faepimnipa/GEMs_bacteria), a genome-scale metabolic model of an organism or community that the file does not name: 3 reactions and 3 genes.

- Coenzyme A + S-Acetyldihydrolipoamide <=> Dihydrolipoamide (pyruvate dehydrogenase) + Acetyl-CoA in the cytosol. r_0041 (EC 2.3.1.12), encoded by COBRAProtein246.
- Nicotinamide adenine dinucleotide + L-Malate <=> H+ + Nicotinamide adenine dinucleotide - reduced + Oxaloacetate in the cytosol. r_0264 (EC 1.1.1.37), encoded by COBRAProtein520.
- ATP + H+ + Oxaloacetate => CO2 + ADP + Phosphoenolpyruvate in the cytosol. r_0536 (EC 4.1.1.49), encoded by COBRAProtein927.

Genes: COBRAProtein246, COBRAProtein520, COBRAProtein927

Subsystem: Glycolysis / Gluconeogenesis;TCA Cycle